One subsystem of AGORA 1.03 Yokenella regensburgei ATCC 43003, a genome-scale metabolic model of Yokenella regensburgei ATCC 43003: 3 reactions and 3 genes.

- H2O + Se-Adenosylselenohomocysteine -> Adenosine + Selenohomocysteine in the cytosol. Se-Adenosylselenohomocysteine Hydrolase (EC 3.3.1.1), encoded by g.23117.CDS.3656.
- Selenohomocysteine + L-serine -> H2O + Selenocystathionine in the cytosol. Selanocystathionine Beta-Synthase (EC 4.2.1.22), encoded by g.23117.CDS.1438.
- ATP + H2O + Selenide -> AMP + phosphate + Selenophosphate in the cytosol. Selenophosphate Synthase (EC 2.7.9.3), encoded by g.23117.CDS.2432.

Subsystem: Selenoamino acid metabolism